Glycerophospholipid metabolism in Saccharomyces cerevisiae S288C (part 2 of 5)
Subsystem of The Consensus Genome-Scale Metabolic Model of Yeast (SysBioChalmers/workshops), a genome-scale metabolic model of Saccharomyces cerevisiae S288C. It holds 572 reactions and 41 genes.

128. acyl dhap reductase (16:0), lipid particle (r_2328), EC 1.1.1.101
   H+ + acylglycerone phosphate (16:0) + NADPH → 1-acyl-sn-glycerol 3-phosphate (16:0) + NADP(+)  (lipid particle)
   Genes: AYR1

129. dihydroxyacetone phosphate acyltransferase (16:1), lipid particle (r_2321), EC 2.3.1.15, 2.3.1.42
   dihydroxyacetone phosphate + palmitoleoyl-CoA(4-) → CoA + acylglycerone phosphate (16:1)  (lipid particle)
   Genes: GPT2

130. acyl dhap reductase (16:1), lipid particle (r_2329), EC 1.1.1.101
   H+ + acylglycerone phosphate (16:1) + NADPH → 1-acyl-sn-glycerol 3-phosphate (16:1) + NADP(+)  (lipid particle)
   Genes: AYR1

131. dihydroxyacetone phosphate acyltransferase (18:0), lipid particle (r_2322), EC 2.3.1.15, 2.3.1.42
   dihydroxyacetone phosphate + stearoyl-CoA → CoA + acylglycerone phosphate (18:0)  (lipid particle)
   Genes: GPT2

132. acyl dhap reductase (18:0), lipid particle (r_2330), EC 1.1.1.101
   H+ + acylglycerone phosphate (18:0) + NADPH → 1-acyl-sn-glycerol 3-phosphate (18:0) + NADP(+)  (lipid particle)
   Genes: AYR1

133. dihydroxyacetone phosphate acyltransferase (18:1), lipid particle (r_2323), EC 2.3.1.15, 2.3.1.42
   dihydroxyacetone phosphate + oleoyl-CoA → CoA + acylglycerone phosphate (18:1)  (lipid particle)
   Genes: GPT2

134. acyl dhap reductase (18:1), lipid particle (r_2331), EC 1.1.1.101
   H+ + acylglycerone phosphate (18:1) + NADPH → 1-acyl-sn-glycerol 3-phosphate (18:1) + NADP(+)  (lipid particle)
   Genes: AYR1

135. CDP-diacylglycerol synthase (1-16:0, 2-16:1), mitochondrial membrane (r_2440), EC 2.7.7.41
   phosphatidate (1-16:0, 2-16:1) + CTP + H+ ⇌ diphosphate + CDP-diacylglycerol (1-16:0, 2-16:1)  (mitochondrial membrane)
   Genes: CDS1

136. phosphatidylglycerolphosphate synthase (1-16:0, 2-16:1), mitochondrial membrane (r_2536), EC 2.7.8.5
   CDP-diacylglycerol (1-16:0, 2-16:1) + glycerol 3-phosphate → H+ + CMP + 3-(3-sn-phosphatidyl)-sn-glycerol 1-phosphate (1-16:0, 2-16:1)  (mitochondrial membrane)
   Genes: PGS1

137. PGP phosphatase (1-16:0, 2-16:1), mitochondrial membrane (r_2542), EC 3.1.3.27
   3-(3-sn-phosphatidyl)-sn-glycerol 1-phosphate (1-16:0, 2-16:1) + H2O → phosphatidylglycerol (1-16:0, 2-16:1) + phosphate  (mitochondrial membrane)
   Genes: GEP4

138. CL synthase (1-16:0, 2-16:1, 3-16:0, 4-16:1), mitochondrial membrane (r_2548), EC 2.7.8.41
   CDP-diacylglycerol (1-16:0, 2-16:1) + phosphatidylglycerol (1-16:0, 2-16:1) → H+ + CMP + cardiolipin (1-16:0, 2-16:1, 3-16:0, 4-16:1)  (mitochondrial membrane)
   Genes: CRD1

139. CL (1-16:0, 2-16:1, 3-16:0, 4-16:1) phospholipase (1-position), mitochondrial membrane (r_2584), EC 3.5.1.-
   H2O + cardiolipin (1-16:0, 2-16:1, 3-16:0, 4-16:1) → H+ + monolysocardiolipin (2-16:1, 3-16:0, 4-16:1) + palmitate  (mitochondrial membrane)
   Genes: CLD1

140. MLCL (2-16:1, 3-16:0, 4-16:1):PC (1-16:0, 2-16:1) acyltransferase, mitochondrial membrane (r_2620), EC 2.3.1.23
   monolysocardiolipin (2-16:1, 3-16:0, 4-16:1) + phosphatidylcholine (1-16:0, 2-16:1) ⇌ cardiolipin (1-16:1, 2-16:1, 3-16:0, 4-16:1) + 1-acylglycerophosphocholine (16:0)  (mitochondrial membrane)
   Genes: TAZ1

141. CL (1-16:1, 2-16:1, 3-16:0, 4-16:1) phospholipase (3-position), mitochondrial membrane (r_2605), EC 3.5.1.-
   H2O + cardiolipin (1-16:1, 2-16:1, 3-16:0, 4-16:1) → H+ + palmitate + monolysocardiolipin (1-16:1, 2-16:1, 4-16:1)  (mitochondrial membrane)
   Genes: CLD1

142. MLCL (1-16:1, 2-16:1, 4-16:1):PC (1-16:0, 2-16:1) acyltransferase, mitochondrial membrane (r_2732), EC 2.3.1.23
   monolysocardiolipin (1-16:1, 2-16:1, 4-16:1) + phosphatidylcholine (1-16:0, 2-16:1) ⇌ cardiolipin (1-16:1, 2-16:1, 3-16:1, 4-16:1) + 1-acylglycerophosphocholine (16:0)  (mitochondrial membrane)
   Genes: TAZ1

143. MLCL (2-16:1, 3-16:1, 4-16:1):PC (1-16:0, 2-16:1) acyltransferase, mitochondrial membrane (r_2628), EC 2.3.1.23
   monolysocardiolipin (2-16:1, 3-16:1, 4-16:1) + phosphatidylcholine (1-16:0, 2-16:1) ⇌ cardiolipin (1-16:1, 2-16:1, 3-16:1, 4-16:1) + 1-acylglycerophosphocholine (16:0)  (mitochondrial membrane)
   Genes: TAZ1

144. MLCL (2-16:1, 3-16:1, 4-16:1):PC (1-16:1, 2-16:1) acyltransferase, mitochondrial membrane (r_2629), EC 2.3.1.23
   monolysocardiolipin (2-16:1, 3-16:1, 4-16:1) + phosphatidylcholine (1-16:1, 2-16:1) ⇌ cardiolipin (1-16:1, 2-16:1, 3-16:1, 4-16:1) + 1-acylglycerophosphocholine (16:1)  (mitochondrial membrane)
   Genes: TAZ1

145. MLCL (2-16:1, 3-16:1, 4-16:1):PC (1-18:0, 2-16:1) acyltransferase, mitochondrial membrane (r_2630), EC 2.3.1.23
   monolysocardiolipin (2-16:1, 3-16:1, 4-16:1) + phosphatidylcholine (1-18:0, 2-16:1) ⇌ cardiolipin (1-16:1, 2-16:1, 3-16:1, 4-16:1) + 1-acylglycerophosphocholine (18:0)  (mitochondrial membrane)
   Genes: TAZ1

146. MLCL (2-16:1, 3-16:1, 4-16:1):PC (1-18:1, 2-16:1) acyltransferase, mitochondrial membrane (r_2631), EC 2.3.1.23
   monolysocardiolipin (2-16:1, 3-16:1, 4-16:1) + phosphatidylcholine (1-18:1, 2-16:1) ⇌ cardiolipin (1-16:1, 2-16:1, 3-16:1, 4-16:1) + 1-acylglycerophosphocholine (18:1)  (mitochondrial membrane)
   Genes: TAZ1

147. MLCL (1-16:1, 2-16:1, 4-16:1):PC (1-16:1, 2-16:1) acyltransferase, mitochondrial membrane (r_2733), EC 2.3.1.23
   monolysocardiolipin (1-16:1, 2-16:1, 4-16:1) + phosphatidylcholine (1-16:1, 2-16:1) ⇌ cardiolipin (1-16:1, 2-16:1, 3-16:1, 4-16:1) + 1-acylglycerophosphocholine (16:1)  (mitochondrial membrane)
   Genes: TAZ1

148. MLCL (1-16:1, 2-16:1, 4-16:1):PC (1-18:0, 2-16:1) acyltransferase, mitochondrial membrane (r_2734), EC 2.3.1.23
   monolysocardiolipin (1-16:1, 2-16:1, 4-16:1) + phosphatidylcholine (1-18:0, 2-16:1) ⇌ cardiolipin (1-16:1, 2-16:1, 3-16:1, 4-16:1) + 1-acylglycerophosphocholine (18:0)  (mitochondrial membrane)
   Genes: TAZ1

149. MLCL (1-16:1, 2-16:1, 4-16:1):PC (1-18:1, 2-16:1) acyltransferase, mitochondrial membrane (r_2735), EC 2.3.1.23
   monolysocardiolipin (1-16:1, 2-16:1, 4-16:1) + phosphatidylcholine (1-18:1, 2-16:1) ⇌ cardiolipin (1-16:1, 2-16:1, 3-16:1, 4-16:1) + 1-acylglycerophosphocholine (18:1)  (mitochondrial membrane)
   Genes: TAZ1

150. MLCL (2-16:1, 3-16:0, 4-16:1):PC (1-18:1, 2-16:1) acyltransferase, mitochondrial membrane (r_2623), EC 2.3.1.23
   monolysocardiolipin (2-16:1, 3-16:0, 4-16:1) + phosphatidylcholine (1-18:1, 2-16:1) ⇌ cardiolipin (1-16:1, 2-16:1, 3-16:0, 4-16:1) + 1-acylglycerophosphocholine (18:1)  (mitochondrial membrane)
   Genes: TAZ1

151. MLCL (2-16:1, 3-16:0, 4-16:1):PC (1-16:1, 2-16:1) acyltransferase, mitochondrial membrane (r_2621), EC 2.3.1.23
   monolysocardiolipin (2-16:1, 3-16:0, 4-16:1) + phosphatidylcholine (1-16:1, 2-16:1) ⇌ cardiolipin (1-16:1, 2-16:1, 3-16:0, 4-16:1) + 1-acylglycerophosphocholine (16:1)  (mitochondrial membrane)
   Genes: TAZ1

152. MLCL (2-16:1, 3-16:0, 4-16:1):PC (1-18:0, 2-16:1) acyltransferase, mitochondrial membrane (r_2622), EC 2.3.1.23
   monolysocardiolipin (2-16:1, 3-16:0, 4-16:1) + phosphatidylcholine (1-18:0, 2-16:1) ⇌ cardiolipin (1-16:1, 2-16:1, 3-16:0, 4-16:1) + 1-acylglycerophosphocholine (18:0)  (mitochondrial membrane)
   Genes: TAZ1

153. MLCL (2-16:1, 3-16:0, 4-16:1):PC (1-18:0, 2-18:1) acyltransferase, mitochondrial membrane (r_2626), EC 2.3.1.23
   monolysocardiolipin (2-16:1, 3-16:0, 4-16:1) + phosphatidylcholine (1-18:0, 2-18:1) ⇌ cardiolipin (1-18:1, 2-16:1, 3-16:0, 4-16:1) + 1-acylglycerophosphocholine (18:0)  (mitochondrial membrane)
   Genes: TAZ1

154. CL (1-18:1, 2-16:1, 3-16:0, 4-16:1) phospholipase (3-position), mitochondrial membrane (r_2611), EC 3.5.1.-
   H2O + cardiolipin (1-18:1, 2-16:1, 3-16:0, 4-16:1) → H+ + palmitate + monolysocardiolipin (1-18:1, 2-16:1, 4-16:1)  (mitochondrial membrane)
   Genes: CLD1

155. MLCL (1-18:1, 2-16:1, 4-16:1):PC (1-16:0, 2-16:1) acyltransferase, mitochondrial membrane (r_2764), EC 2.3.1.23
   monolysocardiolipin (1-18:1, 2-16:1, 4-16:1) + phosphatidylcholine (1-16:0, 2-16:1) ⇌ cardiolipin (1-18:1, 2-16:1, 3-16:1, 4-16:1) + 1-acylglycerophosphocholine (16:0)  (mitochondrial membrane)
   Genes: TAZ1

156. MLCL (2-16:1, 3-16:1, 4-16:1):PC (1-16:0, 2-18:1) acyltransferase, mitochondrial membrane (r_2632), EC 2.3.1.23
   monolysocardiolipin (2-16:1, 3-16:1, 4-16:1) + phosphatidylcholine (1-16:0, 2-18:1) ⇌ cardiolipin (1-18:1, 2-16:1, 3-16:1, 4-16:1) + 1-acylglycerophosphocholine (16:0)  (mitochondrial membrane)
   Genes: TAZ1

157. MLCL (2-16:1, 3-16:1, 4-16:1):PC (1-16:1, 2-18:1) acyltransferase, mitochondrial membrane (r_2633), EC 2.3.1.23
   monolysocardiolipin (2-16:1, 3-16:1, 4-16:1) + phosphatidylcholine (1-16:1, 2-18:1) ⇌ cardiolipin (1-18:1, 2-16:1, 3-16:1, 4-16:1) + 1-acylglycerophosphocholine (16:1)  (mitochondrial membrane)
   Genes: TAZ1

158. MLCL (2-16:1, 3-16:1, 4-16:1):PC (1-18:0, 2-18:1) acyltransferase, mitochondrial membrane (r_2634), EC 2.3.1.23
   monolysocardiolipin (2-16:1, 3-16:1, 4-16:1) + phosphatidylcholine (1-18:0, 2-18:1) ⇌ cardiolipin (1-18:1, 2-16:1, 3-16:1, 4-16:1) + 1-acylglycerophosphocholine (18:0)  (mitochondrial membrane)
   Genes: TAZ1

159. MLCL (2-16:1, 3-16:1, 4-16:1):PC (1-18:1, 2-18:1) acyltransferase, mitochondrial membrane (r_2635), EC 2.3.1.23
   monolysocardiolipin (2-16:1, 3-16:1, 4-16:1) + phosphatidylcholine (1-18:1, 2-18:1) ⇌ cardiolipin (1-18:1, 2-16:1, 3-16:1, 4-16:1) + 1-acylglycerophosphocholine (18:1)  (mitochondrial membrane)
   Genes: TAZ1

160. MLCL (1-18:1, 2-16:1, 4-16:1):PC (1-16:1, 2-16:1) acyltransferase, mitochondrial membrane (r_2765), EC 2.3.1.23
   monolysocardiolipin (1-18:1, 2-16:1, 4-16:1) + phosphatidylcholine (1-16:1, 2-16:1) ⇌ cardiolipin (1-18:1, 2-16:1, 3-16:1, 4-16:1) + 1-acylglycerophosphocholine (16:1)  (mitochondrial membrane)
   Genes: TAZ1

161. MLCL (1-18:1, 2-16:1, 4-16:1):PC (1-18:0, 2-16:1) acyltransferase, mitochondrial membrane (r_2766), EC 2.3.1.23
   monolysocardiolipin (1-18:1, 2-16:1, 4-16:1) + phosphatidylcholine (1-18:0, 2-16:1) ⇌ cardiolipin (1-18:1, 2-16:1, 3-16:1, 4-16:1) + 1-acylglycerophosphocholine (18:0)  (mitochondrial membrane)
   Genes: TAZ1

162. MLCL (1-18:1, 2-16:1, 4-16:1):PC (1-18:1, 2-16:1) acyltransferase, mitochondrial membrane (r_2767), EC 2.3.1.23
   monolysocardiolipin (1-18:1, 2-16:1, 4-16:1) + phosphatidylcholine (1-18:1, 2-16:1) ⇌ cardiolipin (1-18:1, 2-16:1, 3-16:1, 4-16:1) + 1-acylglycerophosphocholine (18:1)  (mitochondrial membrane)
   Genes: TAZ1

163. MLCL (2-16:1, 3-16:0, 4-16:1):PC (1-18:1, 2-18:1) acyltransferase, mitochondrial membrane (r_2627), EC 2.3.1.23
   monolysocardiolipin (2-16:1, 3-16:0, 4-16:1) + phosphatidylcholine (1-18:1, 2-18:1) ⇌ cardiolipin (1-18:1, 2-16:1, 3-16:0, 4-16:1) + 1-acylglycerophosphocholine (18:1)  (mitochondrial membrane)
   Genes: TAZ1

164. MLCL (2-16:1, 3-16:0, 4-16:1):PC (1-16:0, 2-18:1) acyltransferase, mitochondrial membrane (r_2624), EC 2.3.1.23
   monolysocardiolipin (2-16:1, 3-16:0, 4-16:1) + phosphatidylcholine (1-16:0, 2-18:1) ⇌ cardiolipin (1-18:1, 2-16:1, 3-16:0, 4-16:1) + 1-acylglycerophosphocholine (16:0)  (mitochondrial membrane)
   Genes: TAZ1

165. MLCL (2-16:1, 3-16:0, 4-16:1):PC (1-16:1, 2-18:1) acyltransferase, mitochondrial membrane (r_2625), EC 2.3.1.23
   monolysocardiolipin (2-16:1, 3-16:0, 4-16:1) + phosphatidylcholine (1-16:1, 2-18:1) ⇌ cardiolipin (1-18:1, 2-16:1, 3-16:0, 4-16:1) + 1-acylglycerophosphocholine (16:1)  (mitochondrial membrane)
   Genes: TAZ1

166. MLCL (2-16:1, 3-18:0, 4-16:1):PC (1-16:1, 2-16:1) acyltransferase, mitochondrial membrane (r_2637), EC 2.3.1.23
   monolysocardiolipin (2-16:1, 3-18:0, 4-16:1) + phosphatidylcholine (1-16:1, 2-16:1) ⇌ cardiolipin (1-16:1, 2-16:1, 3-18:0, 4-16:1) + 1-acylglycerophosphocholine (16:1)  (mitochondrial membrane)
   Genes: TAZ1

167. CL (1-16:1, 2-16:1, 3-18:0, 4-16:1) phospholipase (3-position), mitochondrial membrane (r_2606), EC 3.5.1.-
   H2O + cardiolipin (1-16:1, 2-16:1, 3-18:0, 4-16:1) → H+ + stearate + monolysocardiolipin (1-16:1, 2-16:1, 4-16:1)  (mitochondrial membrane)
   Genes: CLD1

168. MLCL (1-16:1, 2-16:1, 4-16:1):PC (1-16:0, 2-18:1) acyltransferase, mitochondrial membrane (r_2736), EC 2.3.1.23
   monolysocardiolipin (1-16:1, 2-16:1, 4-16:1) + phosphatidylcholine (1-16:0, 2-18:1) ⇌ cardiolipin (1-16:1, 2-16:1, 3-18:1, 4-16:1) + 1-acylglycerophosphocholine (16:0)  (mitochondrial membrane)
   Genes: TAZ1

169. MLCL (2-16:1, 3-18:1, 4-16:1):PC (1-16:0, 2-16:1) acyltransferase, mitochondrial membrane (r_2644), EC 2.3.1.23
   monolysocardiolipin (2-16:1, 3-18:1, 4-16:1) + phosphatidylcholine (1-16:0, 2-16:1) ⇌ cardiolipin (1-16:1, 2-16:1, 3-18:1, 4-16:1) + 1-acylglycerophosphocholine (16:0)  (mitochondrial membrane)
   Genes: TAZ1

170. MLCL (2-16:1, 3-18:1, 4-16:1):PC (1-16:1, 2-16:1) acyltransferase, mitochondrial membrane (r_2645), EC 2.3.1.23
   monolysocardiolipin (2-16:1, 3-18:1, 4-16:1) + phosphatidylcholine (1-16:1, 2-16:1) ⇌ cardiolipin (1-16:1, 2-16:1, 3-18:1, 4-16:1) + 1-acylglycerophosphocholine (16:1)  (mitochondrial membrane)
   Genes: TAZ1

171. MLCL (2-16:1, 3-18:1, 4-16:1):PC (1-18:0, 2-16:1) acyltransferase, mitochondrial membrane (r_2646), EC 2.3.1.23
   monolysocardiolipin (2-16:1, 3-18:1, 4-16:1) + phosphatidylcholine (1-18:0, 2-16:1) ⇌ cardiolipin (1-16:1, 2-16:1, 3-18:1, 4-16:1) + 1-acylglycerophosphocholine (18:0)  (mitochondrial membrane)
   Genes: TAZ1

172. MLCL (2-16:1, 3-18:1, 4-16:1):PC (1-18:1, 2-16:1) acyltransferase, mitochondrial membrane (r_2647), EC 2.3.1.23
   monolysocardiolipin (2-16:1, 3-18:1, 4-16:1) + phosphatidylcholine (1-18:1, 2-16:1) ⇌ cardiolipin (1-16:1, 2-16:1, 3-18:1, 4-16:1) + 1-acylglycerophosphocholine (18:1)  (mitochondrial membrane)
   Genes: TAZ1

173. MLCL (1-16:1, 2-16:1, 4-16:1):PC (1-16:1, 2-18:1) acyltransferase, mitochondrial membrane (r_2737), EC 2.3.1.23
   monolysocardiolipin (1-16:1, 2-16:1, 4-16:1) + phosphatidylcholine (1-16:1, 2-18:1) ⇌ cardiolipin (1-16:1, 2-16:1, 3-18:1, 4-16:1) + 1-acylglycerophosphocholine (16:1)  (mitochondrial membrane)
   Genes: TAZ1

174. MLCL (1-16:1, 2-16:1, 4-16:1):PC (1-18:0, 2-18:1) acyltransferase, mitochondrial membrane (r_2738), EC 2.3.1.23
   monolysocardiolipin (1-16:1, 2-16:1, 4-16:1) + phosphatidylcholine (1-18:0, 2-18:1) ⇌ cardiolipin (1-16:1, 2-16:1, 3-18:1, 4-16:1) + 1-acylglycerophosphocholine (18:0)  (mitochondrial membrane)
   Genes: TAZ1

175. MLCL (1-16:1, 2-16:1, 4-16:1):PC (1-18:1, 2-18:1) acyltransferase, mitochondrial membrane (r_2739), EC 2.3.1.23
   monolysocardiolipin (1-16:1, 2-16:1, 4-16:1) + phosphatidylcholine (1-18:1, 2-18:1) ⇌ cardiolipin (1-16:1, 2-16:1, 3-18:1, 4-16:1) + 1-acylglycerophosphocholine (18:1)  (mitochondrial membrane)
   Genes: TAZ1

176. MLCL (2-16:1, 3-18:0, 4-16:1):PC (1-18:1, 2-16:1) acyltransferase, mitochondrial membrane (r_2639), EC 2.3.1.23
   monolysocardiolipin (2-16:1, 3-18:0, 4-16:1) + phosphatidylcholine (1-18:1, 2-16:1) ⇌ cardiolipin (1-16:1, 2-16:1, 3-18:0, 4-16:1) + 1-acylglycerophosphocholine (18:1)  (mitochondrial membrane)
   Genes: TAZ1

177. MLCL (2-16:1, 3-18:0, 4-16:1):PC (1-16:0, 2-16:1) acyltransferase, mitochondrial membrane (r_2636), EC 2.3.1.23
   monolysocardiolipin (2-16:1, 3-18:0, 4-16:1) + phosphatidylcholine (1-16:0, 2-16:1) ⇌ cardiolipin (1-16:1, 2-16:1, 3-18:0, 4-16:1) + 1-acylglycerophosphocholine (16:0)  (mitochondrial membrane)
   Genes: TAZ1

178. MLCL (2-16:1, 3-18:0, 4-16:1):PC (1-18:0, 2-16:1) acyltransferase, mitochondrial membrane (r_2638), EC 2.3.1.23
   monolysocardiolipin (2-16:1, 3-18:0, 4-16:1) + phosphatidylcholine (1-18:0, 2-16:1) ⇌ cardiolipin (1-16:1, 2-16:1, 3-18:0, 4-16:1) + 1-acylglycerophosphocholine (18:0)  (mitochondrial membrane)
   Genes: TAZ1

179. MLCL (2-16:1, 3-18:0, 4-16:1):PC (1-18:0, 2-18:1) acyltransferase, mitochondrial membrane (r_2642), EC 2.3.1.23
   monolysocardiolipin (2-16:1, 3-18:0, 4-16:1) + phosphatidylcholine (1-18:0, 2-18:1) ⇌ cardiolipin (1-18:1, 2-16:1, 3-18:0, 4-16:1) + 1-acylglycerophosphocholine (18:0)  (mitochondrial membrane)
   Genes: TAZ1

180. CL (1-18:1, 2-16:1, 3-18:0, 4-16:1) phospholipase (3-position), mitochondrial membrane (r_2612), EC 3.5.1.-
   H2O + cardiolipin (1-18:1, 2-16:1, 3-18:0, 4-16:1) → H+ + stearate + monolysocardiolipin (1-18:1, 2-16:1, 4-16:1)  (mitochondrial membrane)
   Genes: CLD1

181. MLCL (1-18:1, 2-16:1, 4-16:1):PC (1-16:0, 2-18:1) acyltransferase, mitochondrial membrane (r_2768), EC 2.3.1.23
   monolysocardiolipin (1-18:1, 2-16:1, 4-16:1) + phosphatidylcholine (1-16:0, 2-18:1) ⇌ cardiolipin (1-18:1, 2-16:1, 3-18:1, 4-16:1) + 1-acylglycerophosphocholine (16:0)  (mitochondrial membrane)
   Genes: TAZ1

182. MLCL (2-16:1, 3-18:1, 4-16:1):PC (1-16:0, 2-18:1) acyltransferase, mitochondrial membrane (r_2648), EC 2.3.1.23
   monolysocardiolipin (2-16:1, 3-18:1, 4-16:1) + phosphatidylcholine (1-16:0, 2-18:1) ⇌ cardiolipin (1-18:1, 2-16:1, 3-18:1, 4-16:1) + 1-acylglycerophosphocholine (16:0)  (mitochondrial membrane)
   Genes: TAZ1

183. MLCL (2-16:1, 3-18:1, 4-16:1):PC (1-16:1, 2-18:1) acyltransferase, mitochondrial membrane (r_2649), EC 2.3.1.23
   monolysocardiolipin (2-16:1, 3-18:1, 4-16:1) + phosphatidylcholine (1-16:1, 2-18:1) ⇌ cardiolipin (1-18:1, 2-16:1, 3-18:1, 4-16:1) + 1-acylglycerophosphocholine (16:1)  (mitochondrial membrane)
   Genes: TAZ1

184. MLCL (2-16:1, 3-18:1, 4-16:1):PC (1-18:0, 2-18:1) acyltransferase, mitochondrial membrane (r_2650), EC 2.3.1.23
   monolysocardiolipin (2-16:1, 3-18:1, 4-16:1) + phosphatidylcholine (1-18:0, 2-18:1) ⇌ cardiolipin (1-18:1, 2-16:1, 3-18:1, 4-16:1) + 1-acylglycerophosphocholine (18:0)  (mitochondrial membrane)
   Genes: TAZ1

185. MLCL (2-16:1, 3-18:1, 4-16:1):PC (1-18:1, 2-18:1) acyltransferase, mitochondrial membrane (r_2651), EC 2.3.1.23
   monolysocardiolipin (2-16:1, 3-18:1, 4-16:1) + phosphatidylcholine (1-18:1, 2-18:1) ⇌ cardiolipin (1-18:1, 2-16:1, 3-18:1, 4-16:1) + 1-acylglycerophosphocholine (18:1)  (mitochondrial membrane)
   Genes: TAZ1

186. MLCL (1-18:1, 2-16:1, 4-16:1):PC (1-16:1, 2-18:1) acyltransferase, mitochondrial membrane (r_2769), EC 2.3.1.23
   monolysocardiolipin (1-18:1, 2-16:1, 4-16:1) + phosphatidylcholine (1-16:1, 2-18:1) ⇌ cardiolipin (1-18:1, 2-16:1, 3-18:1, 4-16:1) + 1-acylglycerophosphocholine (16:1)  (mitochondrial membrane)
   Genes: TAZ1

187. MLCL (1-18:1, 2-16:1, 4-16:1):PC (1-18:0, 2-18:1) acyltransferase, mitochondrial membrane (r_2770), EC 2.3.1.23
   monolysocardiolipin (1-18:1, 2-16:1, 4-16:1) + phosphatidylcholine (1-18:0, 2-18:1) ⇌ cardiolipin (1-18:1, 2-16:1, 3-18:1, 4-16:1) + 1-acylglycerophosphocholine (18:0)  (mitochondrial membrane)
   Genes: TAZ1

188. MLCL (1-18:1, 2-16:1, 4-16:1):PC (1-18:1, 2-18:1) acyltransferase, mitochondrial membrane (r_2771), EC 2.3.1.23
   monolysocardiolipin (1-18:1, 2-16:1, 4-16:1) + phosphatidylcholine (1-18:1, 2-18:1) ⇌ cardiolipin (1-18:1, 2-16:1, 3-18:1, 4-16:1) + 1-acylglycerophosphocholine (18:1)  (mitochondrial membrane)
   Genes: TAZ1

189. MLCL (2-16:1, 3-18:0, 4-16:1):PC (1-18:1, 2-18:1) acyltransferase, mitochondrial membrane (r_2643), EC 2.3.1.23
   monolysocardiolipin (2-16:1, 3-18:0, 4-16:1) + phosphatidylcholine (1-18:1, 2-18:1) ⇌ cardiolipin (1-18:1, 2-16:1, 3-18:0, 4-16:1) + 1-acylglycerophosphocholine (18:1)  (mitochondrial membrane)
   Genes: TAZ1

190. MLCL (2-16:1, 3-18:0, 4-16:1):PC (1-16:0, 2-18:1) acyltransferase, mitochondrial membrane (r_2640), EC 2.3.1.23
   monolysocardiolipin (2-16:1, 3-18:0, 4-16:1) + phosphatidylcholine (1-16:0, 2-18:1) ⇌ cardiolipin (1-18:1, 2-16:1, 3-18:0, 4-16:1) + 1-acylglycerophosphocholine (16:0)  (mitochondrial membrane)
   Genes: TAZ1

191. MLCL (2-16:1, 3-18:0, 4-16:1):PC (1-16:1, 2-18:1) acyltransferase, mitochondrial membrane (r_2641), EC 2.3.1.23
   monolysocardiolipin (2-16:1, 3-18:0, 4-16:1) + phosphatidylcholine (1-16:1, 2-18:1) ⇌ cardiolipin (1-18:1, 2-16:1, 3-18:0, 4-16:1) + 1-acylglycerophosphocholine (16:1)  (mitochondrial membrane)
   Genes: TAZ1

192. MLCL (2-16:1, 3-16:0, 4-18:1):PC (1-16:1, 2-16:1) acyltransferase, mitochondrial membrane (r_2653), EC 2.3.1.23
   monolysocardiolipin (2-16:1, 3-16:0, 4-18:1) + phosphatidylcholine (1-16:1, 2-16:1) ⇌ cardiolipin (1-16:1, 2-16:1, 3-16:0, 4-18:1) + 1-acylglycerophosphocholine (16:1)  (mitochondrial membrane)
   Genes: TAZ1

193. CL (1-16:1, 2-16:1, 3-16:0, 4-18:1) phospholipase (3-position), mitochondrial membrane (r_2607), EC 3.5.1.-
   H2O + cardiolipin (1-16:1, 2-16:1, 3-16:0, 4-18:1) → H+ + palmitate + monolysocardiolipin (1-16:1, 2-16:1, 4-18:1)  (mitochondrial membrane)
   Genes: CLD1

194. MLCL (1-16:1, 2-16:1, 4-18:1):PC (1-16:0, 2-16:1) acyltransferase, mitochondrial membrane (r_2740), EC 2.3.1.23
   monolysocardiolipin (1-16:1, 2-16:1, 4-18:1) + phosphatidylcholine (1-16:0, 2-16:1) ⇌ cardiolipin (1-16:1, 2-16:1, 3-16:1, 4-18:1) + 1-acylglycerophosphocholine (16:0)  (mitochondrial membrane)
   Genes: TAZ1

195. MLCL (2-16:1, 3-16:1, 4-18:1):PC (1-16:0, 2-16:1) acyltransferase, mitochondrial membrane (r_2660), EC 2.3.1.23
   monolysocardiolipin (2-16:1, 3-16:1, 4-18:1) + phosphatidylcholine (1-16:0, 2-16:1) ⇌ cardiolipin (1-16:1, 2-16:1, 3-16:1, 4-18:1) + 1-acylglycerophosphocholine (16:0)  (mitochondrial membrane)
   Genes: TAZ1

196. MLCL (2-16:1, 3-16:1, 4-18:1):PC (1-16:1, 2-16:1) acyltransferase, mitochondrial membrane (r_2661), EC 2.3.1.23
   monolysocardiolipin (2-16:1, 3-16:1, 4-18:1) + phosphatidylcholine (1-16:1, 2-16:1) ⇌ cardiolipin (1-16:1, 2-16:1, 3-16:1, 4-18:1) + 1-acylglycerophosphocholine (16:1)  (mitochondrial membrane)
   Genes: TAZ1

197. MLCL (2-16:1, 3-16:1, 4-18:1):PC (1-18:0, 2-16:1) acyltransferase, mitochondrial membrane (r_2662), EC 2.3.1.23
   monolysocardiolipin (2-16:1, 3-16:1, 4-18:1) + phosphatidylcholine (1-18:0, 2-16:1) ⇌ cardiolipin (1-16:1, 2-16:1, 3-16:1, 4-18:1) + 1-acylglycerophosphocholine (18:0)  (mitochondrial membrane)
   Genes: TAZ1

198. MLCL (2-16:1, 3-16:1, 4-18:1):PC (1-18:1, 2-16:1) acyltransferase, mitochondrial membrane (r_2663), EC 2.3.1.23
   monolysocardiolipin (2-16:1, 3-16:1, 4-18:1) + phosphatidylcholine (1-18:1, 2-16:1) ⇌ cardiolipin (1-16:1, 2-16:1, 3-16:1, 4-18:1) + 1-acylglycerophosphocholine (18:1)  (mitochondrial membrane)
   Genes: TAZ1

199. MLCL (1-16:1, 2-16:1, 4-18:1):PC (1-16:1, 2-16:1) acyltransferase, mitochondrial membrane (r_2741), EC 2.3.1.23
   monolysocardiolipin (1-16:1, 2-16:1, 4-18:1) + phosphatidylcholine (1-16:1, 2-16:1) ⇌ cardiolipin (1-16:1, 2-16:1, 3-16:1, 4-18:1) + 1-acylglycerophosphocholine (16:1)  (mitochondrial membrane)
   Genes: TAZ1

200. MLCL (1-16:1, 2-16:1, 4-18:1):PC (1-18:0, 2-16:1) acyltransferase, mitochondrial membrane (r_2742), EC 2.3.1.23
   monolysocardiolipin (1-16:1, 2-16:1, 4-18:1) + phosphatidylcholine (1-18:0, 2-16:1) ⇌ cardiolipin (1-16:1, 2-16:1, 3-16:1, 4-18:1) + 1-acylglycerophosphocholine (18:0)  (mitochondrial membrane)
   Genes: TAZ1

201. MLCL (1-16:1, 2-16:1, 4-18:1):PC (1-18:1, 2-16:1) acyltransferase, mitochondrial membrane (r_2743), EC 2.3.1.23
   monolysocardiolipin (1-16:1, 2-16:1, 4-18:1) + phosphatidylcholine (1-18:1, 2-16:1) ⇌ cardiolipin (1-16:1, 2-16:1, 3-16:1, 4-18:1) + 1-acylglycerophosphocholine (18:1)  (mitochondrial membrane)
   Genes: TAZ1

202. MLCL (2-16:1, 3-16:0, 4-18:1):PC (1-18:1, 2-16:1) acyltransferase, mitochondrial membrane (r_2655), EC 2.3.1.23
   monolysocardiolipin (2-16:1, 3-16:0, 4-18:1) + phosphatidylcholine (1-18:1, 2-16:1) ⇌ cardiolipin (1-16:1, 2-16:1, 3-16:0, 4-18:1) + 1-acylglycerophosphocholine (18:1)  (mitochondrial membrane)
   Genes: TAZ1

203. MLCL (2-16:1, 3-16:0, 4-18:1):PC (1-16:0, 2-16:1) acyltransferase, mitochondrial membrane (r_2652), EC 2.3.1.23
   monolysocardiolipin (2-16:1, 3-16:0, 4-18:1) + phosphatidylcholine (1-16:0, 2-16:1) ⇌ cardiolipin (1-16:1, 2-16:1, 3-16:0, 4-18:1) + 1-acylglycerophosphocholine (16:0)  (mitochondrial membrane)
   Genes: TAZ1

204. MLCL (2-16:1, 3-16:0, 4-18:1):PC (1-18:0, 2-16:1) acyltransferase, mitochondrial membrane (r_2654), EC 2.3.1.23
   monolysocardiolipin (2-16:1, 3-16:0, 4-18:1) + phosphatidylcholine (1-18:0, 2-16:1) ⇌ cardiolipin (1-16:1, 2-16:1, 3-16:0, 4-18:1) + 1-acylglycerophosphocholine (18:0)  (mitochondrial membrane)
   Genes: TAZ1

205. MLCL (2-16:1, 3-16:0, 4-18:1):PC (1-18:0, 2-18:1) acyltransferase, mitochondrial membrane (r_2658), EC 2.3.1.23
   monolysocardiolipin (2-16:1, 3-16:0, 4-18:1) + phosphatidylcholine (1-18:0, 2-18:1) ⇌ cardiolipin (1-18:1, 2-16:1, 3-16:0, 4-18:1) + 1-acylglycerophosphocholine (18:0)  (mitochondrial membrane)
   Genes: TAZ1

206. CL (1-18:1, 2-16:1, 3-16:0, 4-18:1) phospholipase (3-position), mitochondrial membrane (r_2613), EC 3.5.1.-
   H2O + cardiolipin (1-18:1, 2-16:1, 3-16:0, 4-18:1) → H+ + palmitate + monolysocardiolipin (1-18:1, 2-16:1, 4-18:1)  (mitochondrial membrane)
   Genes: CLD1

207. MLCL (1-18:1, 2-16:1, 4-18:1):PC (1-16:0, 2-16:1) acyltransferase, mitochondrial membrane (r_2772), EC 2.3.1.23
   monolysocardiolipin (1-18:1, 2-16:1, 4-18:1) + phosphatidylcholine (1-16:0, 2-16:1) ⇌ cardiolipin (1-18:1, 2-16:1, 3-16:1, 4-18:1) + 1-acylglycerophosphocholine (16:0)  (mitochondrial membrane)
   Genes: TAZ1

208. MLCL (2-16:1, 3-16:1, 4-18:1):PC (1-16:0, 2-18:1) acyltransferase, mitochondrial membrane (r_2664), EC 2.3.1.23
   monolysocardiolipin (2-16:1, 3-16:1, 4-18:1) + phosphatidylcholine (1-16:0, 2-18:1) ⇌ cardiolipin (1-18:1, 2-16:1, 3-16:1, 4-18:1) + 1-acylglycerophosphocholine (16:0)  (mitochondrial membrane)
   Genes: TAZ1

209. MLCL (2-16:1, 3-16:1, 4-18:1):PC (1-16:1, 2-18:1) acyltransferase, mitochondrial membrane (r_2665), EC 2.3.1.23
   monolysocardiolipin (2-16:1, 3-16:1, 4-18:1) + phosphatidylcholine (1-16:1, 2-18:1) ⇌ cardiolipin (1-18:1, 2-16:1, 3-16:1, 4-18:1) + 1-acylglycerophosphocholine (16:1)  (mitochondrial membrane)
   Genes: TAZ1

210. MLCL (2-16:1, 3-16:1, 4-18:1):PC (1-18:0, 2-18:1) acyltransferase, mitochondrial membrane (r_2666), EC 2.3.1.23
   monolysocardiolipin (2-16:1, 3-16:1, 4-18:1) + phosphatidylcholine (1-18:0, 2-18:1) ⇌ cardiolipin (1-18:1, 2-16:1, 3-16:1, 4-18:1) + 1-acylglycerophosphocholine (18:0)  (mitochondrial membrane)
   Genes: TAZ1

211. MLCL (2-16:1, 3-16:1, 4-18:1):PC (1-18:1, 2-18:1) acyltransferase, mitochondrial membrane (r_2667), EC 2.3.1.23
   monolysocardiolipin (2-16:1, 3-16:1, 4-18:1) + phosphatidylcholine (1-18:1, 2-18:1) ⇌ cardiolipin (1-18:1, 2-16:1, 3-16:1, 4-18:1) + 1-acylglycerophosphocholine (18:1)  (mitochondrial membrane)
   Genes: TAZ1

212. MLCL (1-18:1, 2-16:1, 4-18:1):PC (1-16:1, 2-16:1) acyltransferase, mitochondrial membrane (r_2773), EC 2.3.1.23
   monolysocardiolipin (1-18:1, 2-16:1, 4-18:1) + phosphatidylcholine (1-16:1, 2-16:1) ⇌ cardiolipin (1-18:1, 2-16:1, 3-16:1, 4-18:1) + 1-acylglycerophosphocholine (16:1)  (mitochondrial membrane)
   Genes: TAZ1

213. MLCL (1-18:1, 2-16:1, 4-18:1):PC (1-18:0, 2-16:1) acyltransferase, mitochondrial membrane (r_2774), EC 2.3.1.23
   monolysocardiolipin (1-18:1, 2-16:1, 4-18:1) + phosphatidylcholine (1-18:0, 2-16:1) ⇌ cardiolipin (1-18:1, 2-16:1, 3-16:1, 4-18:1) + 1-acylglycerophosphocholine (18:0)  (mitochondrial membrane)
   Genes: TAZ1

214. MLCL (1-18:1, 2-16:1, 4-18:1):PC (1-18:1, 2-16:1) acyltransferase, mitochondrial membrane (r_2775), EC 2.3.1.23
   monolysocardiolipin (1-18:1, 2-16:1, 4-18:1) + phosphatidylcholine (1-18:1, 2-16:1) ⇌ cardiolipin (1-18:1, 2-16:1, 3-16:1, 4-18:1) + 1-acylglycerophosphocholine (18:1)  (mitochondrial membrane)
   Genes: TAZ1

215. MLCL (2-16:1, 3-16:0, 4-18:1):PC (1-18:1, 2-18:1) acyltransferase, mitochondrial membrane (r_2659), EC 2.3.1.23
   monolysocardiolipin (2-16:1, 3-16:0, 4-18:1) + phosphatidylcholine (1-18:1, 2-18:1) ⇌ cardiolipin (1-18:1, 2-16:1, 3-16:0, 4-18:1) + 1-acylglycerophosphocholine (18:1)  (mitochondrial membrane)
   Genes: TAZ1

216. MLCL (2-16:1, 3-16:0, 4-18:1):PC (1-16:0, 2-18:1) acyltransferase, mitochondrial membrane (r_2656), EC 2.3.1.23
   monolysocardiolipin (2-16:1, 3-16:0, 4-18:1) + phosphatidylcholine (1-16:0, 2-18:1) ⇌ cardiolipin (1-18:1, 2-16:1, 3-16:0, 4-18:1) + 1-acylglycerophosphocholine (16:0)  (mitochondrial membrane)
   Genes: TAZ1

217. MLCL (2-16:1, 3-16:0, 4-18:1):PC (1-16:1, 2-18:1) acyltransferase, mitochondrial membrane (r_2657), EC 2.3.1.23
   monolysocardiolipin (2-16:1, 3-16:0, 4-18:1) + phosphatidylcholine (1-16:1, 2-18:1) ⇌ cardiolipin (1-18:1, 2-16:1, 3-16:0, 4-18:1) + 1-acylglycerophosphocholine (16:1)  (mitochondrial membrane)
   Genes: TAZ1

218. MLCL (2-18:1, 3-16:0, 4-16:1):PC (1-16:1, 2-16:1) acyltransferase, mitochondrial membrane (r_2669), EC 2.3.1.23
   monolysocardiolipin (2-18:1, 3-16:0, 4-16:1) + phosphatidylcholine (1-16:1, 2-16:1) ⇌ cardiolipin (1-16:1, 2-18:1, 3-16:0, 4-16:1) + 1-acylglycerophosphocholine (16:1)  (mitochondrial membrane)
   Genes: TAZ1

219. CL (1-16:1, 2-18:1, 3-16:0, 4-16:1) phospholipase (3-position), mitochondrial membrane (r_2617), EC 3.5.1.-
   H2O + cardiolipin (1-16:1, 2-18:1, 3-16:0, 4-16:1) → H+ + palmitate + monolysocardiolipin (1-16:1, 2-18:1, 4-16:1)  (mitochondrial membrane)
   Genes: CLD1

220. MLCL (1-16:1, 2-18:1, 4-16:1):PC (1-16:0, 2-16:1) acyltransferase, mitochondrial membrane (r_2796), EC 2.3.1.23
   monolysocardiolipin (1-16:1, 2-18:1, 4-16:1) + phosphatidylcholine (1-16:0, 2-16:1) ⇌ cardiolipin (1-16:1, 2-18:1, 3-16:1, 4-16:1) + 1-acylglycerophosphocholine (16:0)  (mitochondrial membrane)
   Genes: TAZ1

221. MLCL (2-18:1, 3-16:1, 4-16:1):PC (1-16:0, 2-16:1) acyltransferase, mitochondrial membrane (r_2676), EC 2.3.1.23
   monolysocardiolipin (2-18:1, 3-16:1, 4-16:1) + phosphatidylcholine (1-16:0, 2-16:1) ⇌ cardiolipin (1-16:1, 2-18:1, 3-16:1, 4-16:1) + 1-acylglycerophosphocholine (16:0)  (mitochondrial membrane)
   Genes: TAZ1

222. MLCL (2-18:1, 3-16:1, 4-16:1):PC (1-16:1, 2-16:1) acyltransferase, mitochondrial membrane (r_2677), EC 2.3.1.23
   monolysocardiolipin (2-18:1, 3-16:1, 4-16:1) + phosphatidylcholine (1-16:1, 2-16:1) ⇌ cardiolipin (1-16:1, 2-18:1, 3-16:1, 4-16:1) + 1-acylglycerophosphocholine (16:1)  (mitochondrial membrane)
   Genes: TAZ1

223. MLCL (2-18:1, 3-16:1, 4-16:1):PC (1-18:0, 2-16:1) acyltransferase, mitochondrial membrane (r_2678), EC 2.3.1.23
   monolysocardiolipin (2-18:1, 3-16:1, 4-16:1) + phosphatidylcholine (1-18:0, 2-16:1) ⇌ cardiolipin (1-16:1, 2-18:1, 3-16:1, 4-16:1) + 1-acylglycerophosphocholine (18:0)  (mitochondrial membrane)
   Genes: TAZ1

224. MLCL (2-18:1, 3-16:1, 4-16:1):PC (1-18:1, 2-16:1) acyltransferase, mitochondrial membrane (r_2679), EC 2.3.1.23
   monolysocardiolipin (2-18:1, 3-16:1, 4-16:1) + phosphatidylcholine (1-18:1, 2-16:1) ⇌ cardiolipin (1-16:1, 2-18:1, 3-16:1, 4-16:1) + 1-acylglycerophosphocholine (18:1)  (mitochondrial membrane)
   Genes: TAZ1

225. MLCL (1-16:1, 2-18:1, 4-16:1):PC (1-16:1, 2-16:1) acyltransferase, mitochondrial membrane (r_2797), EC 2.3.1.23
   monolysocardiolipin (1-16:1, 2-18:1, 4-16:1) + phosphatidylcholine (1-16:1, 2-16:1) ⇌ cardiolipin (1-16:1, 2-18:1, 3-16:1, 4-16:1) + 1-acylglycerophosphocholine (16:1)  (mitochondrial membrane)
   Genes: TAZ1

226. MLCL (1-16:1, 2-18:1, 4-16:1):PC (1-18:0, 2-16:1) acyltransferase, mitochondrial membrane (r_2798), EC 2.3.1.23
   monolysocardiolipin (1-16:1, 2-18:1, 4-16:1) + phosphatidylcholine (1-18:0, 2-16:1) ⇌ cardiolipin (1-16:1, 2-18:1, 3-16:1, 4-16:1) + 1-acylglycerophosphocholine (18:0)  (mitochondrial membrane)
   Genes: TAZ1